Valine Biosynthesis (SMP0403424)

Organism: Campylobacter lari RM2100
Category: Metabolite Pathway / Metabolic
Propagated by homology from SMP0000832

Summary
The pathway of valine biosynthesis starts with pyruvic acid interacting with a hydrogen ion through a acetolactate synthase / acetohydroxybutanoate synthase or a acetohydroxybutanoate synthase / acetolactate synthase resulting in the release of carbon dioxide and (S)-2-acetolactate. The latter compound then interacts with a hydrogen ion through an NADPH driven acetohydroxy acid isomeroreductase resulting in the release of a NADP and an (R) 2,3-dihydroxy-3-methylvalerate. The latter compound is then dehydrated by a dihydroxy acid dehydratase resulting in the release of water and isovaleric acid. Isovaleric acid interacts with an L-glutamic acid through a Valine Transaminase resulting in a oxoglutaric acid and an L-valine. L-valine is then transported into the periplasmic space through a L-valine efflux transporter.